AGORA2 Pseudomonas putida ND6: Histidine metabolism
Organism: Pseudomonas putida ND6
19 reactions and 29 genes.
Reactions are grouped by the subsystem they have in other AGORA2 strains.

reaction | equation | compartment | EC | gene rule | PMID
ATP phosphoribosyltransferase | ATP + 5-Phospho-alpha-D-ribose 1-diphosphate => Diphosphate + 1-(5-Phosphoribosyl)-ATP | cytoplasm | 2.4.2.17 | 231023.4.1865_2.peg or 231023.4.3366_1.peg | -
phosphoribosyl-ATP pyrophosphatase | H2O + 1-(5-Phosphoribosyl)-ATP => H+ + Diphosphate + 1-(5-Phosphoribosyl)-AMP | cytoplasm | 3.6.1.31 | 231023.4.1993_4.peg | -
phosphoribosyl-AMP cyclohydrolase | H2O + 1-(5-Phosphoribosyl)-AMP => 1-(5-Phosphoribosyl)-5-[(5-phosphoribosylamino)methylideneamino]imidazole-4-carboxamide | cytoplasm | 3.5.4.19 | 231023.4.1992_5.peg | -
1-(5-phosphoribosyl)-5-[(5-phosphoribosylamino)methylideneamino)imidazole-4-carboxamide isomerase | 1-(5-Phosphoribosyl)-5-[(5-phosphoribosylamino)methylideneamino]imidazole-4-carboxamide <=> 5-[(5-phospho-1-deoxyribulos-1-ylamino)methylideneamino]-1-(5-phosphoribosyl)imidazole-4-carboxamide | cytoplasm | 5.3.1.16 | 231023.4.2683_6.peg | -
Imidazole-glycerol-3-phosphate synthase | L-glutamine + 5-[(5-phospho-1-deoxyribulos-1-ylamino)methylideneamino]-1-(5-phosphoribosyl)imidazole-4-carboxamide => 5-Amino-1-(5-Phospho-D-ribosyl)imidazole-4-carboxamide + D-erythro-1-(Imidazol-4-yl)glycerol 3-phosphate + L-glutamate + H+ | cytoplasm | 2.4.2.- | 231023.4.2681_7.peg | -
imidazoleglycerol-phosphate dehydratase | D-erythro-1-(Imidazol-4-yl)glycerol 3-phosphate => H2O + 3-(Imidazol-4-yl)-2-oxopropyl phosphate | cytoplasm | 4.2.1.19 | 231023.4.2680_8.peg | -
Histidinol-phosphate aminotransferase (EC 2.6.1.9) | 2-Oxoglutarate + L-Histidinol phosphate <=> L-glutamate + 3-(Imidazol-4-yl)-2-oxopropyl phosphate | cytoplasm | 2.6.1.9 | 231023.4.3368_9.peg | -
Nforglu[c] amidohydrolase | H2O + N-Formyl-L-glutamate <=> Formate + L-glutamate | cytoplasm | 3.5.1.68 | YSA_RS11000 | -
histidinol-phosphatase | H2O + L-Histidinol phosphate => L-Histidinol + phosphate | cytoplasm | 3.1.3.15 | 231023.4.2441.peg | -
histidinol dehydrogenase | H2O + L-Histidinol + 2 NAD+ => 3 H+ + L-histidine + 2 NADH | cytoplasm | 1.1.1.23 | 231023.4.3367_15.peg | -
Histidase | L-histidine => Ammonium + Urocanate | cytoplasm | 4.3.1.3 | YSA_RS11015 | -
Urocanase | H2O + Urocanate => 4-Imidazolone-5-propanoate | cytoplasm | 4.2.1.49 | YSA_RS11020 | -
Imidazolonepropionase | 4-Imidazolone-5-propanoate + H2O => N-Formimidoyl-L-glutamate + H+ | cytoplasm | 3.5.2.7 | YSA_RS11005 | -
formimidoylglutamase | N-Formimidoyl-L-glutamate + H2O + H+ => Formamide + L-glutamate | cytoplasm | 3.5.3.8 | - | -
N-Formimino-L-glutamate iminohydrolase | N-Formimidoyl-L-glutamate + H2O + H+ <=> N-Formyl-L-glutamate + Ammonium | cytoplasm | 3.5.3.8 | YSA_RS11035 | -
L-histidinol:NAD+ oxidoreductase | L-Histidinol + NAD+ <=> H+ + L-Histidinal + NADH | cytoplasm | - | YSA_RS18290 | -
L-histidinal:NAD+ oxidoreductase | H2O + L-Histidinal + NAD+ => 2 H+ + L-histidine + NADH | cytoplasm | - | YSA_RS18290 | -
Imidazole Acetaldeyde Dehydrogenase | H2O + imidazole-4-acetaldehyde + NAD+ => 2 H+ + imidazol-4-ylacetate + NADH | cytoplasm | 1.2.1.3 | YSA_RS01475 or YSA_RS15990 or YSA_RS16915 or YSA_RS12385 or YSA_RS24560 or YSA_RS24350 or YSA_RS11535 or YSA_RS24880 or YSA_RS28960 | -
iad[c] amidohydrolase | H2O + Indole-3-acetamide => indole-3-acetate + Ammonium | cytoplasm | 3.5.1.4 | YSA_RS15085 or YSA_RS19265 or YSA_RS17730 or YSA_RS01270 | -

Genes: 231023.4.1865_2.peg, 231023.4.3366_1.peg, YSA_RS11015, 231023.4.3367_15.peg, YSA_RS18290, 231023.4.2441.peg, 231023.4.3368_9.peg, 231023.4.2681_7.peg, 231023.4.2680_8.peg, YSA_RS01475, YSA_RS15990, YSA_RS16915, YSA_RS12385, YSA_RS24560, YSA_RS24350, YSA_RS11535, YSA_RS24880, YSA_RS28960, YSA_RS15085, YSA_RS19265, YSA_RS17730, YSA_RS01270, YSA_RS11005, YSA_RS11035, YSA_RS11000, 231023.4.1992_5.peg, 231023.4.1993_4.peg, 231023.4.2683_6.peg, YSA_RS11020